Vitamin B12 metabolism in Escherichia coli TW10722
Subsystem of AGORA2 Escherichia coli TW10722, a genome-scale metabolic model of Escherichia coli TW10722, version 2.01. It holds 21 reactions and 12 genes.

1. adenosylcobinamide-phosphate synthase (ADCPS1), EC 6.3.1.10
   adenosyl-cobyric acid + 1-Aminopropan-2-ol + ATP -> Adenosyl cobinamide + ADP + H+ + phosphate  (cytosol)
   Genes: 913090.3.2098.peg or 913090.3.4191_35.peg

2. Adenosyl cobinamide kinase (ADOCBIK), EC 2.7.1.156
   Adenosyl cobinamide + ATP -> Adenosyl cobinamide phosphate + ADP + H+  (cytosol)
   Genes: TW10722_RS0120810

3. Adenosyl cobinamide phosphate guanyltransferase (ACBIPGT), EC 2.7.1.156
   Adenosyl cobinamide phosphate + GTP + H+ -> Adenosine-GDP-cobinamide + Diphosphate  (cytosol)
   Genes: 913090.3.4191_35.peg

4. Adenosylcobalamin 5-phosphate synthase (ADOCBLS), EC 3.1.3.73
   Adenosine-GDP-cobinamide + N1-(alpha-D-ribosyl)-5,6-dimethylbenzimidazole -> Adenosylcobalamin + GMP + H+  (cytosol)
   Genes: 913090.3.4192_37.peg

5. cob(I)alamin adenosyltransferase (CBLAT), EC 2.5.1.17
   ATP + Cob(I)alamin + H+ <-> Adenosylcobalamin + triphosphate(5-)  (cytosol)

6. Cobinamide adenyltransferase (CBIAT), EC 2.5.1.17
   ATP + Cobinamide + H+ <-> Adenosyl cobinamide + triphosphate(5-)  (cytosol)
   Genes: TW10722_RS0117230

7. Adenosyl cobinamide kinase (GTP) (ADOCBIK2), EC 2.7.1.156
   Adenosyl cobinamide + GTP -> Adenosyl cobinamide phosphate + GDP + H+  (cytosol)
   Genes: TW10722_RS0120810

8. adenosylcobinamide-phosphate synthase (ADCPS2), EC 6.3.1.10
   adenosyl-cobyric acid + D-1-Aminopropan-2-ol O-phosphate + ATP -> Adenosyl cobinamide phosphate + ADP + H+ + phosphate  (cytosol)
   Genes: 913090.3.2098.peg or 913090.3.4191_35.peg

9. cobaltochelatase (COCHL), EC 6.6.1.2
   ATP + Co2+ + H2O + Hydrogenobyrinate a,c diamide -> ADP + Cob(II)yrinate a,c diamide + 3 H+ + phosphate  (cytosol)
   Genes: 913090.3.4802_45.peg

10. cob(II)yrinic acid a,c-diamide reductase (CYRDAR), EC 1.16.8.1
   2 Cob(II)yrinate a,c diamide + NADH -> 2 Cob(I)yrinate a,c diamide + H+ + NAD+  (cytosol)

11. cob(I)yrinic acid a,c-diamide adenosyltransferase (CYRDAAT), EC 2.5.1.17
   ATP + Cob(I)yrinate a,c diamide + H+ -> Adenosyl cobyrinate diamide + triphosphate(5-)  (cytosol)
   Genes: 913090.3.3467_29.peg

12. precorrin-4 C11-methyltransferase (CPC4MT), EC 2.1.1.133
   S-Adenosyl-L-methionine + cobalt-precorrin 4 -> S-Adenosyl-L-homocysteine + cobalt-precorrin 5 + H+  (cytosol)

13. S adenosyl L methionine precorrin 1 C methyltransferase (P1CM)
   S-Adenosyl-L-methionine + Precorrin 1 <-> S-Adenosyl-L-homocysteine + dihydrosirohydrochlorin  (cytosol)
   Genes: TW10722_RS0107330

14. S adenosyl L methionine uroporphyrinogen III C methyltransferase (UPP3MT3)
   S-Adenosyl-L-methionine + Uroporphyrinogen III <-> S-Adenosyl-L-homocysteine + H+ + Precorrin 1  (cytosol)
   Genes: TW10722_RS0107330

15. sirohydrochlorin dehydrogenase (NAD) (SHCHD2), EC 1.3.1.76, 2.1.1.107
   dihydrosirohydrochlorin + NAD+ -> H+ + NADH + sirohydrochlorin  (cytosol)
   Genes: 913090.3.1467_1.peg or 913090.3.1467_1.peg

16. sirohydrochlorin ferrochelatase (SHCHF), EC 2.1.1.107, 1.3.1.76, 4.99.1.4
   Fe2+ + sirohydrochlorin -> 3 H+ + Siroheme  (cytosol)
   Genes: TW10722_RS0107330

17. precorrin-5 C1-methyltransferase (CPC5MT), EC 2.1.1.-
   S-Adenosyl-L-methionine + cobalt-precorrin 5 + H2O -> Acetaldehyde + S-Adenosyl-L-homocysteine + cobalt-precorrin 6 + H+  (cytosol)

18. Oxygen Independent coproporphyrinogen-III oxidase (CPPPGO2), EC 1.3.99.22
   2 S-Adenosyl-L-methionine + Coproporphyrinogen III -> 2 CO2 + 2 5-Deoxyadenosine + 2 L-methionine + Protoporphyrinogen IX  (cytosol)
   Genes: TW10722_RS0114645

19. protoporphyrinogen oxidase (anaerobic) (PPPGO3), EC 1.3.3.4
   3 Fumarate + Protoporphyrinogen IX -> Protoporphyrin + 3 Succinate  (cytosol)
   Genes: TW10722_RS0114730

20. L threonine kinase (LTHRK), EC 2.7.1.177
   ATP + L-threonine -> ADP + H+ + L-Threonine O-3-phosphate  (cytosol)

21. alpha-ribazole 5-phosphate phosphatase (RZ5PP), EC 3.1.3.-
   N1-(5-Phospho-alpha-D-ribosyl)-5,6-dimethylbenzimidazole + H2O -> phosphate + N1-(alpha-D-ribosyl)-5,6-dimethylbenzimidazole  (cytosol)
   Genes: TW10722_RS0105505

Genes: 913090.3.4191_35.peg, 913090.3.2098.peg, TW10722_RS0120810, 913090.3.4192_37.peg, TW10722_RS0117230, 913090.3.4802_45.peg, TW10722_RS0114645, 913090.3.3467_29.peg, TW10722_RS0107330, TW10722_RS0114730, TW10722_RS0105505, 913090.3.1467_1.peg